One subsystem of Mergem of draft translated to metanetx (mergem v1.1.0) (natJimenez/eukaryo_methods), a genome-scale metabolic model of an organism or community that the file does not name: 4 reactions and 14 genes.
The model file names no subsystems; reactions are grouped by the subsystem or pathway that their identifiers have in BiGG, VMH, KEGG or MetaCyc, so a group may be only a fragment of its pathway.

1. hydroxymethylglutaryl-CoA reductase
   2 NADP+ + CoA + (R)-mevalonate ⇌ 2 H+ + 2 NADPH + (S)-3-hydroxy-3-methylglutaryl-CoA  (cytosol)
   Genes: gp_EGW__ZERO____THREE____TWO____SEVEN____TWO______FOUR____SIX______ONE__

2. hydroxymethyl glutaryl-CoA synthase
   acetoacetyl-CoA + H2O + acetyl-CoA ⇌ H+ + CoA + (S)-3-hydroxy-3-methylglutaryl-CoA  (cytosol)
   Genes: gp_EGW__ZERO____NINE____TWO____ONE____SIX______FOUR____SIX______ONE__ or gp_EGW__ZERO____ZERO____SEVEN____TWO____NINE______FOUR____SIX______ONE__

3. acetyl-CoA acetyltransferase
   2 acetyl-CoA ⇌ acetoacetyl-CoA + CoA  (cytosol)
   Genes: gp_EGV__NINE____FIVE____EIGHT____FOUR____THREE______FOUR____SIX______ONE__ or gp_EGW__ONE____FOUR____ONE____EIGHT____SIX______FOUR____SIX______ONE__ or gp_EGW__ZERO____FIVE____SEVEN____THREE____TWO______FOUR____SIX______ONE__ or gp_EGW__ZERO____FIVE____SEVEN____THREE____THREE______FOUR____SIX______ONE__ or gp_EGW__ZERO____ZERO____EIGHT____TWO____THREE______FOUR____SIX______ONE__ or gp_EGV__NINE____SEVEN____NINE____FIVE____ZERO______FOUR____SIX______ONE__ or gp_EGW__ZERO____ZERO____EIGHT____TWO____EIGHT______FOUR____SIX______ONE__ or gp_EGV__NINE____FIVE____EIGHT____FOUR____TWO______FOUR____SIX______ONE__

4. isopentenyl-diphosphate Δ-isomerase
   isopentenyl diphosphate ⇌ prenyl diphosphate  (cytosol)
   Genes: gp_EGV__NINE____FIVE____ONE____ZERO____THREE______FOUR____SIX______ONE__ or gp_EGW__ONE____THREE____SIX____EIGHT____FIVE______FOUR____SIX______ONE__ or gp_EGV__NINE____FIVE____ONE____ZERO____TWO______FOUR____SIX______ONE__

Genes: gp_EGW__ZERO____THREE____TWO____SEVEN____TWO______FOUR____SIX______ONE__, gp_EGV__NINE____FIVE____EIGHT____FOUR____THREE______FOUR____SIX______ONE__, gp_EGW__ONE____FOUR____ONE____EIGHT____SIX______FOUR____SIX______ONE__, gp_EGW__ZERO____FIVE____SEVEN____THREE____TWO______FOUR____SIX______ONE__, gp_EGW__ZERO____FIVE____SEVEN____THREE____THREE______FOUR____SIX______ONE__, gp_EGW__ZERO____ZERO____EIGHT____TWO____THREE______FOUR____SIX______ONE__, gp_EGV__NINE____SEVEN____NINE____FIVE____ZERO______FOUR____SIX______ONE__, gp_EGW__ZERO____ZERO____EIGHT____TWO____EIGHT______FOUR____SIX______ONE__, gp_EGV__NINE____FIVE____EIGHT____FOUR____TWO______FOUR____SIX______ONE__, gp_EGW__ZERO____NINE____TWO____ONE____SIX______FOUR____SIX______ONE__, gp_EGW__ZERO____ZERO____SEVEN____TWO____NINE______FOUR____SIX______ONE__, gp_EGV__NINE____FIVE____ONE____ZERO____THREE______FOUR____SIX______ONE__, gp_EGW__ONE____THREE____SIX____EIGHT____FIVE______FOUR____SIX______ONE__, gp_EGV__NINE____FIVE____ONE____ZERO____TWO______FOUR____SIX______ONE__

Subsystem: mevalonate pathway III (archaea)